Citrate cycle (TCA cycle) in Lacticaseibacillus casei
Subsystem of Lactobacillus casei strain MJA 12 (Tjmoutinho/Lactobacillus), a genome-scale metabolic model of Lacticaseibacillus casei. It holds 3 reactions and 2 genes.
The model file names no subsystems; reactions are grouped by the subsystem or pathway that their identifiers have in BiGG, VMH, KEGG or MetaCyc, so a group may be only a fragment of its pathway.

- L-Malate ⇌ H2O + Fumarate in the cytosol. (S)-malate hydro-lyase (fumarate-forming) (EC 4.2.1.2), encoded by 1582__SBML_DOTWSBML_DOT__peg_._3263.
- Lipoamide + 3-Carboxy-1-hydroxypropyl-ThPP ⇌ TPP + S-Succinyldihydrolipoamide in the cytosol. 3-Carboxy-1-hydroxypropyl-ThPP:lipoamde (EC 1.2.4.2), encoded by 1582__SBML_DOTWSBML_DOT__peg_._2348.
- 2-Oxoglutarate + TPP + H+ → CO2 + 3-Carboxy-1-hydroxypropyl-ThPP in the cytosol. 2-Oxoglutarate:Thiamin diphosphate 2-oxidoreductase(decarboxylating (EC 1.2.4.2), encoded by 1582__SBML_DOTWSBML_DOT__peg_._2348.

Genes: 1582__SBML_DOTWSBML_DOT__peg_._2348, 1582__SBML_DOTWSBML_DOT__peg_._3263